Transport, periplasmatic in Escherichia coli 180050 (part 3 of 6)
Subsystem of AGORA2 Escherichia coli 180050, a genome-scale metabolic model of Escherichia coli 180050, version 2.01. It holds 1156 reactions.

- crotonobetaine [cytosol] → crotonobetaine [periplasm]. Crotonobetaine transport, periplasmatic, no gene assigned.
- Cu2+ [extracellular space] ⇌ Cu2+ [periplasm]. Cu2+ diffusion extracellular to periplasm, no gene assigned.
- ATP [cytosol] + Cu2+ [periplasm] + H2O [cytosol] → ADP [cytosol] + Cu2+ [cytosol] + H+ [cytosol] + phosphate [cytosol]. Copper transport via ABC system, periplasmatic, no gene assigned.
- ATP [cytosol] + Cu2+ [cytosol] + H2O [cytosol] → ADP [cytosol] + Cu2+ [periplasm] + H+ [cytosol] + phosphate [cytosol]. Copper export via ATPase, periplasmatic, no gene assigned.
- cerivastatin-M1-glucuronide [extracellular space] ⇌ cerivastatin-M1-glucuronide [periplasm]. cerivastatin-M1-glucuronide diffusion extracellular to periplasm, no gene assigned.
- cerivastatin-M1-glucuronide [periplasm] + H+ [periplasm] → cerivastatin-M1-glucuronide [cytosol] + H+ [cytosol]. Glucuronate transport in via proton symport cerivastatin-M1-glucuronide, periplasmatic, no gene assigned.
- cerivastatin-M23-glucuronide [extracellular space] ⇌ cerivastatin-M23-glucuronide [periplasm]. cerivastatin-M23-glucuronide diffusion extracellular to periplasm, no gene assigned.
- cerivastatin-M23-glucuronide [periplasm] + H+ [periplasm] → cerivastatin-M23-glucuronide [cytosol] + H+ [cytosol]. Glucuronate transport in via proton symport cerivastatin-M23-glucuronide, periplasmatic, no gene assigned.
- Cyanate [extracellular space] ⇌ Cyanate [periplasm]. Cyanate diffusion extracellular to periplasm, no gene assigned.
- Cyanate [periplasm] + H+ [periplasm] → Cyanate [cytosol] + H+ [cytosol]. Cyanate transport via proton symport, periplasmatic, no gene assigned.
- Cytidine [extracellular space] ⇌ Cytidine [periplasm]. Cytidine diffusion extracellular to periplasm, no gene assigned.
- Cytidine [periplasm] + H+ [periplasm] → Cytidine [cytosol] + H+ [cytosol]. cytidine transport in via proton symport, periplasmatic, no gene assigned.
- Cytidine [periplasm] + Sodium [periplasm] → Cytidine [cytosol] + Sodium [cytosol]. Cytidine Transport in via Sodium Symport, periplasmatic, no gene assigned.
- Clonazepam [extracellular space] ⇌ Clonazepam [periplasm]. Clonazepam diffusion extracellular to periplasm, no gene assigned.
- Deaminated Amiodarone Glucuronide (M14) [extracellular space] ⇌ Deaminated Amiodarone Glucuronide (M14) [periplasm]. Deaminated Amiodarone Glucuronide (M14) diffusion extracellular to periplasm, no gene assigned.
- Deaminated Amiodarone Glucuronide (M14) [periplasm] + H+ [periplasm] → Deaminated Amiodarone Glucuronide (M14) [cytosol] + H+ [cytosol]. Glucuronate transport in via proton symport Deaminated Amiodarone Glucuronide (M14), periplasmatic, no gene assigned.
- Deaminated Amiodarone (M5) [cytosol] → Deaminated Amiodarone (M5) [periplasm]. beta-glucuronidase reaction product export Deaminated Amiodarone (M5), periplasmatic, no gene assigned.
- Deaminated Amiodarone (M5) [extracellular space] ⇌ Deaminated Amiodarone (M5) [periplasm]. Deaminated Amiodarone (M5) diffusion extracellular to periplasm, no gene assigned.
- 2-deoxyadenosine [extracellular space] ⇌ 2-deoxyadenosine [periplasm]. 2-deoxyadenosine diffusion extracellular to periplasm, no gene assigned.
- 2-deoxyadenosine [periplasm] + H+ [periplasm] ⇌ 2-deoxyadenosine [cytosol] + H+ [cytosol]. deoxyadenosine transport in via proton symport reversible, periplasmatic, no gene assigned.
- Diclofenac Acyl Glucuronide [extracellular space] ⇌ Diclofenac Acyl Glucuronide [periplasm]. Diclofenac Acyl Glucuronide diffusion extracellular to periplasm, no gene assigned.
- Diclofenac Acyl Glucuronide [periplasm] + H+ [periplasm] → Diclofenac Acyl Glucuronide [cytosol] + H+ [cytosol]. Glucuronate transport in via proton symport Diclofenac Acyl Glucuronide, periplasmatic, no gene assigned.
- Diclofenac [cytosol] → Diclofenac [periplasm]. beta-glucuronidase reaction product export Diclofenac, periplasmatic, no gene assigned.
- Diclofenac [extracellular space] ⇌ Diclofenac [periplasm]. Diclofenac diffusion extracellular to periplasm, no gene assigned.
- deoxycholic acid [extracellular space] ⇌ deoxycholic acid [periplasm]. deoxycholic acid diffusion extracellular to periplasm, no gene assigned.
- Deoxycytidine [extracellular space] ⇌ Deoxycytidine [periplasm]. Deoxycytidine diffusion extracellular to periplasm, no gene assigned.
- Deoxycytidine [periplasm] + H+ [periplasm] ⇌ Deoxycytidine [cytosol] + H+ [cytosol]. deoxycytidine transport in via proton symport reversible, periplasmatic, no gene assigned.
- Di-N-Desethylamiodarone Glucuronide Conjugate (DDEA_Glc) [extracellular space] ⇌ Di-N-Desethylamiodarone Glucuronide Conjugate (DDEA_Glc) [periplasm]. Di-N-Desethylamiodarone Glucuronide Conjugate (DDEA_Glc)  diffusion extracellular to periplasm, no gene assigned.
- Di-N-Desethylamiodarone Glucuronide Conjugate (DDEA_Glc) [periplasm] + H+ [periplasm] → Di-N-Desethylamiodarone Glucuronide Conjugate (DDEA_Glc) [cytosol] + H+ [cytosol]. Glucuronate transport in via proton symport Di-N-Desethylamiodarone Glucuronide Conjugate (DDEA_Glc), periplasmatic, no gene assigned.
- Di-N-Desethylamiodarone (DDEA) [cytosol] → Di-N-Desethylamiodarone (DDEA) [periplasm]. beta-glucuronidase reaction product export Di-N-Desethylamiodarone (DDEA), periplasmatic, no gene assigned.
- Di-N-Desethylamiodarone (DDEA) [extracellular space] ⇌ Di-N-Desethylamiodarone (DDEA) [periplasm]. Di-N-Desethylamiodarone (DDEA)  diffusion extracellular to periplasm, no gene assigned.
- Desmethylastemozole Glucuronide [extracellular space] ⇌ Desmethylastemozole Glucuronide [periplasm]. Desmethylastemozole Glucuronide diffusion extracellular to periplasm, no gene assigned.
- Desmethylastemozole Glucuronide [periplasm] + H+ [periplasm] → Desmethylastemozole Glucuronide [cytosol] + H+ [cytosol]. Glucuronate transport in via proton symport Desmethylastemozole Glucuronide, periplasmatic, no gene assigned.
- Desmethylastemizole [cytosol] → Desmethylastemizole [periplasm]. beta-glucuronidase reaction product export Desmethylastemizole, periplasmatic, no gene assigned.
- Desmethylastemizole [extracellular space] ⇌ Desmethylastemizole [periplasm]. Desmethylastemizole diffusion extracellular to periplasm, no gene assigned.
- Gemcitabine [extracellular space] ⇌ Gemcitabine [periplasm]. Gemcitabine diffusion extracellular to periplasm, no gene assigned.
- Gemcitabine + H2O + H+ → 2,2-Difluorodeoxyuridine + Ammonium in the periplasm. Cytidine Deaminase (Gemcitabine), periplasmatic, no gene assigned.
- 2,2-Difluorodeoxyuridine [extracellular space] ⇌ 2,2-Difluorodeoxyuridine [periplasm]. 2,2-Difluorodeoxyuridine diffusion extracellular to periplasm, no gene assigned.
- glycochenodeoxycholate [extracellular space] ⇌ glycochenodeoxycholate [periplasm]. glycochenodeoxycholate diffusion extracellular to periplasm, no gene assigned.
- Deoxyguanosine [extracellular space] ⇌ Deoxyguanosine [periplasm]. Deoxyguanosine diffusion extracellular to periplasm, no gene assigned.
- Deoxyguanosine [periplasm] + H+ [periplasm] → Deoxyguanosine [cytosol] + H+ [cytosol]. deoxyguanosine transport in via proton symport, periplasmatic, no gene assigned.
- 2,3-dihydroxicinnamic acid [extracellular space] ⇌ 2,3-dihydroxicinnamic acid [periplasm]. 2,3-dihydroxicinnamic acid diffusion extracellular to periplasm, no gene assigned.
- 2,3-dihydroxicinnamic acid [periplasm] + H+ [periplasm] ⇌ 2,3-dihydroxicinnamic acid [cytosol] + H+ [cytosol]. 2,3-dihydroxicinnamic acid transport in via proton symport reversible, periplasmatic, no gene assigned.
- 3-(2,3-Dihydroxyphenyl)propanoate [extracellular space] ⇌ 3-(2,3-Dihydroxyphenyl)propanoate [periplasm]. 3-(2,3-Dihydroxyphenyl)propanoate diffusion extracellular to periplasm, no gene assigned.
- 3-(2,3-Dihydroxyphenyl)propanoate [periplasm] + H+ [periplasm] ⇌ 3-(2,3-Dihydroxyphenyl)propanoate [cytosol] + H+ [cytosol]. 3-(2,3-Dihydroxyphenyl)propanoate transport in via proton symport reversible, periplasmatic, no gene assigned.
- Digoxin 16-Glucuronide [extracellular space] ⇌ Digoxin 16-Glucuronide [periplasm]. Digoxin 16-Glucuronide diffusion extracellular to periplasm, no gene assigned.
- Digoxin 16-Glucuronide [periplasm] + H+ [periplasm] → Digoxin 16-Glucuronide [cytosol] + H+ [cytosol]. Glucuronate transport in via proton symport Digoxin 16-Glucuronide, periplasmatic, no gene assigned.
- Digoxin [cytosol] → Digoxin [periplasm]. beta-glucuronidase reaction product export Digoxin, periplasmatic, no gene assigned.
- Digoxin [extracellular space] ⇌ Digoxin [periplasm]. Digoxin diffusion extracellular to periplasm, no gene assigned.
- Deoxyinosine [extracellular space] ⇌ Deoxyinosine [periplasm]. Deoxyinosine diffusion extracellular to periplasm, no gene assigned.
- Deoxyinosine [periplasm] + H+ [periplasm] → Deoxyinosine [cytosol] + H+ [cytosol]. deoxyinosine transport in via proton symport, periplasmatic, no gene assigned.
- Deleobuvir Glucuronide [extracellular space] ⇌ Deleobuvir Glucuronide [periplasm]. Deleobuvir Glucuronide diffusion extracellular to periplasm, no gene assigned.
- Deleobuvir Glucuronide [periplasm] + H+ [periplasm] → Deleobuvir Glucuronide [cytosol] + H+ [cytosol]. Glucuronate transport in via proton symport Deleobuvir Glucuronide, periplasmatic, no gene assigned.
- Deleobuvir [cytosol] → Deleobuvir [periplasm]. beta-glucuronidase reaction product export Deleobuvir, periplasmatic, no gene assigned.
- Deleobuvir [extracellular space] ⇌ Deleobuvir [periplasm]. Deleobuvir diffusion extracellular to periplasm, no gene assigned.
- Dimethylamine [extracellular space] ⇌ Dimethylamine [periplasm]. Dimethylamine diffusion extracellular to periplasm, no gene assigned.
- Dimethylamine [periplasm] + H+ [periplasm] ⇌ Dimethylamine [cytosol] + H+ [cytosol]. Dimethylamine transport via proton symport, reversible, periplasmatic, no gene assigned.
- Dimethyl sulfoxide [extracellular space] ⇌ Dimethyl sulfoxide [periplasm]. Dimethyl sulfoxide diffusion extracellular to periplasm, no gene assigned.
- Dimethyl sulfide [extracellular space] ⇌ Dimethyl sulfide [periplasm]. Dimethyl sulfide diffusion extracellular to periplasm, no gene assigned.
- 5-O-Desmethyl Donepezil [cytosol] → 5-O-Desmethyl Donepezil [periplasm]. beta-glucuronidase reaction product export 5-O-Desmethyl Donepezil, periplasmatic, no gene assigned.
- 5-O-Desmethyl Donepezil [extracellular space] ⇌ 5-O-Desmethyl Donepezil [periplasm]. 5-O-Desmethyl Donepezil diffusion extracellular to periplasm, no gene assigned.
- 6-O-Desmethyldonepezil [cytosol] → 6-O-Desmethyldonepezil [periplasm]. beta-glucuronidase reaction product export 6-O-Desmethyldonepezil, periplasmatic, no gene assigned.
- 6-O-Desmethyldonepezil [extracellular space] ⇌ 6-O-Desmethyldonepezil [periplasm]. 6-O-Desmethyldonepezil diffusion extracellular to periplasm, no gene assigned.
- Donepezil Metabolite M11 [extracellular space] ⇌ Donepezil Metabolite M11 [periplasm]. Donepezil Metabolite M11 diffusion extracellular to periplasm, no gene assigned.
- Donepezil Metabolite M11 [periplasm] + H+ [periplasm] → Donepezil Metabolite M11 [cytosol] + H+ [cytosol]. Glucuronate transport in via proton symport Donepezil Metabolite M11, periplasmatic, no gene assigned.
- Donepezil Metabolite M12 [extracellular space] ⇌ Donepezil Metabolite M12 [periplasm]. Donepezil Metabolite M12 diffusion extracellular to periplasm, no gene assigned.
- Donepezil Metabolite M12 [periplasm] + H+ [periplasm] → Donepezil Metabolite M12 [cytosol] + H+ [cytosol]. Glucuronate transport in via proton symport Donepezil Metabolite M12, periplasmatic, no gene assigned.
- Donepezil Metabolite M13 [extracellular space] ⇌ Donepezil Metabolite M13 [periplasm]. Donepezil Metabolite M13 diffusion extracellular to periplasm, no gene assigned.
- Donepezil Metabolite M13 [periplasm] + H+ [periplasm] → Donepezil Metabolite M13 [cytosol] + H+ [cytosol]. Glucuronate transport in via proton symport Donepezil Metabolite M13, periplasmatic, no gene assigned.
- Donepezil Metabolite M14 [extracellular space] ⇌ Donepezil Metabolite M14 [periplasm]. Donepezil Metabolite M14 diffusion extracellular to periplasm, no gene assigned.
- Donepezil Metabolite M14 [periplasm] + H+ [periplasm] → Donepezil Metabolite M14 [cytosol] + H+ [cytosol]. Glucuronate transport in via proton symport Donepezil Metabolite M14, periplasmatic, no gene assigned.
- Donepezil Metabolite M9 [cytosol] → Donepezil Metabolite M9 [periplasm]. beta-glucuronidase reaction product export Donepezil Metabolite M9, periplasmatic, no gene assigned.
- Donepezil Metabolite M9 [extracellular space] ⇌ Donepezil Metabolite M9 [periplasm]. Donepezil Metabolite M9 diffusion extracellular to periplasm, no gene assigned.
- Etravarine Dihydroxylated Glucuronide [extracellular space] ⇌ Etravarine Dihydroxylated Glucuronide [periplasm]. Etravarine Dihydroxylated Glucuronide diffusion extracellular to periplasm, no gene assigned.
- Etravarine Dihydroxylated Glucuronide [periplasm] + H+ [periplasm] → Etravarine Dihydroxylated Glucuronide [cytosol] + H+ [cytosol]. Glucuronate transport in via proton symport Etravarine Dihydroxylated Glucuronide, periplasmatic, no gene assigned.
- Etravarine Dihydroxylated (M4, M5, M6) [cytosol] → Etravarine Dihydroxylated (M4, M5, M6) [periplasm]. beta-glucuronidase reaction product export Etravarine Dihydroxylated (M4  M5  M6), periplasmatic, no gene assigned.
- Etravarine Dihydroxylated (M4, M5, M6) [extracellular space] ⇌ Etravarine Dihydroxylated (M4, M5, M6) [periplasm]. Etravarine Dihydroxylated (M4, M5, M6) diffusion extracellular to periplasm, no gene assigned.
- Dihydroxyvoriconazole Glucuronide [extracellular space] ⇌ Dihydroxyvoriconazole Glucuronide [periplasm]. Dihydroxyvoriconazole Glucuronide diffusion extracellular to periplasm, no gene assigned.
- Dihydroxyvoriconazole Glucuronide [periplasm] + H+ [periplasm] → Dihydroxyvoriconazole Glucuronide [cytosol] + H+ [cytosol]. Glucuronate transport in via proton symport Dihydroxyvoriconazole Glucuronide, periplasmatic, no gene assigned.
- Dihydroxyvoriconazole [cytosol] → Dihydroxyvoriconazole [periplasm]. beta-glucuronidase reaction product export Dihydroxyvoriconazole, periplasmatic, no gene assigned.
- Dihydroxyvoriconazole [extracellular space] ⇌ Dihydroxyvoriconazole [periplasm]. Dihydroxyvoriconazole diffusion extracellular to periplasm, no gene assigned.
- 2-deoxy-D-ribose [extracellular space] ⇌ 2-deoxy-D-ribose [periplasm]. 2-deoxy-D-ribose diffusion extracellular to periplasm, no gene assigned.
- ATP [cytosol] + 2-deoxy-D-ribose [periplasm] + H2O [cytosol] → ADP [cytosol] + 2-deoxy-D-ribose [cytosol] + H+ [cytosol] + phosphate [cytosol]. Deoxyribose transport via ABC system, periplasmatic, no gene assigned.
- Deoxyuridine [extracellular space] ⇌ Deoxyuridine [periplasm]. Deoxyuridine diffusion extracellular to periplasm, no gene assigned.
- Deoxyuridine [periplasm] + H+ [periplasm] → Deoxyuridine [cytosol] + H+ [cytosol]. deoxyuridine transport in via proton symport, periplasmatic, no gene assigned.
- Dextrorphan O-Glucuronide [extracellular space] ⇌ Dextrorphan O-Glucuronide [periplasm]. Dextrorphan O-Glucuronide diffusion extracellular to periplasm, no gene assigned.
- Dextrorphan O-Glucuronide [periplasm] + H+ [periplasm] → Dextrorphan O-Glucuronide [cytosol] + H+ [cytosol]. Glucuronate transport in via proton symport Dextrorphan O-Glucuronide, periplasmatic, no gene assigned.
- Dextrorphan [cytosol] → Dextrorphan [periplasm]. beta-glucuronidase reaction product export Dextrorphan, periplasmatic, no gene assigned.
- Dextrorphan [extracellular space] ⇌ Dextrorphan [periplasm]. Dextrorphan diffusion extracellular to periplasm, no gene assigned.
- Efavirenz Glucuronide [extracellular space] ⇌ Efavirenz Glucuronide [periplasm]. Efavirenz Glucuronide diffusion extracellular to periplasm, no gene assigned.
- Efavirenz Glucuronide [periplasm] + H+ [periplasm] → Efavirenz Glucuronide [cytosol] + H+ [cytosol]. Glucuronate transport in via proton symport Efavirenz Glucuronide, periplasmatic, no gene assigned.
- Efavirenz [cytosol] → Efavirenz [periplasm]. beta-glucuronidase reaction product export Efavirenz, periplasmatic, no gene assigned.
- Efavirenz [extracellular space] ⇌ Efavirenz [periplasm]. Efavirenz diffusion extracellular to periplasm, no gene assigned.
- Eltrombopag Glucuronide (M2) [extracellular space] ⇌ Eltrombopag Glucuronide (M2) [periplasm]. Eltrombopag Glucuronide (M2) diffusion extracellular to periplasm, no gene assigned.
- Eltrombopag Glucuronide (M2) [periplasm] + H+ [periplasm] → Eltrombopag Glucuronide (M2) [cytosol] + H+ [cytosol]. Glucuronate transport in via proton symport Eltrombopag Glucuronide (M2), periplasmatic, no gene assigned.
- Eltrombopag M3 (Glucuronide Conjugate) [extracellular space] ⇌ Eltrombopag M3 (Glucuronide Conjugate) [periplasm]. Eltrombopag M3 (Glucuronide Conjugate) diffusion extracellular to periplasm, no gene assigned.
- Eltrombopag M3 (Glucuronide Conjugate) [periplasm] + H+ [periplasm] → Eltrombopag M3 (Glucuronide Conjugate) [cytosol] + H+ [cytosol]. Glucuronate transport in via proton symport Eltrombopag M3 (Glucuronide Conjugate), periplasmatic, no gene assigned.
- Eltrombopag M4 (Glucuronide Conjugate) [extracellular space] ⇌ Eltrombopag M4 (Glucuronide Conjugate) [periplasm]. Eltrombopag M4 (Glucuronide Conjugate) diffusion extracellular to periplasm, no gene assigned.
- Eltrombopag M4 (Glucuronide Conjugate) [periplasm] + H+ [periplasm] → Eltrombopag M4 (Glucuronide Conjugate) [cytosol] + H+ [cytosol]. Glucuronate transport in via proton symport Eltrombopag M4 (Glucuronide Conjugate), periplasmatic, no gene assigned.
- Eltrombopag [cytosol] → Eltrombopag [periplasm]. beta-glucuronidase reaction product export Eltrombopag, periplasmatic, no gene assigned.
- Eltrombopag [extracellular space] ⇌ Eltrombopag [periplasm]. Eltrombopag diffusion extracellular to periplasm, no gene assigned.
- 17beta-estradiol 3-glucosiduronic acid [extracellular space] ⇌ 17beta-estradiol 3-glucosiduronic acid [periplasm]. 17beta-estradiol 3-glucosiduronic acid diffusion extracellular to periplasm, no gene assigned.
- 17beta-estradiol 3-glucosiduronic acid [periplasm] + H+ [periplasm] → 17beta-estradiol 3-glucosiduronic acid [cytosol] + H+ [cytosol]. Glucuronate transport in via proton symport estradiol-17-glucuronide, periplasmatic, no gene assigned.
- Estradiol c [cytosol] → Estradiol c [periplasm]. beta-glucuronidase reaction product export estradiol, periplasmatic, no gene assigned.
- Estradiol c [extracellular space] ⇌ Estradiol c [periplasm]. estradiol diffusion extracellular to periplasm, no gene assigned.
- 16-Glucuronide-estriol [extracellular space] ⇌ 16-Glucuronide-estriol [periplasm]. 16-Glucuronide-estriol diffusion extracellular to periplasm, no gene assigned.
- 16-Glucuronide-estriol [periplasm] + H+ [periplasm] → 16-Glucuronide-estriol [cytosol] + H+ [cytosol]. Glucuronate transport in via proton symport estriol-16-glucuronide, periplasmatic, no gene assigned.
- Estriol c [cytosol] → Estriol c [periplasm]. beta-glucuronidase reaction product export estriol, periplasmatic, no gene assigned.
- Estriol c [extracellular space] ⇌ Estriol c [periplasm]. estriol diffusion extracellular to periplasm, no gene assigned.
- estrone 3-glucosiduronic acid [extracellular space] ⇌ estrone 3-glucosiduronic acid [periplasm]. estrone 3-glucosiduronic acid diffusion extracellular to periplasm, no gene assigned.
- estrone 3-glucosiduronic acid [periplasm] + H+ [periplasm] → estrone 3-glucosiduronic acid [cytosol] + H+ [cytosol]. Glucuronate transport in via proton symport Estrone-3-glucuronide, periplasmatic, no gene assigned.
- Estrone cytosol [extracellular space] ⇌ Estrone cytosol [periplasm]. estrone diffusion extracellular to periplasm, no gene assigned.
- Estrone cytosol [cytosol] → Estrone cytosol [periplasm]. beta-glucuronidase reaction product export estrone, periplasmatic, no gene assigned.
- Ethanolamine [extracellular space] ⇌ Ethanolamine [periplasm]. etha[c] diffusion extracellular to periplasm, no gene assigned.
- Ethanolamine [periplasm] + H+ [periplasm] → Ethanolamine [cytosol] + H+ [cytosol]. Ethanolamine transport in via proton symport, periplasmatic, no gene assigned.
- ethanesulfonate [extracellular space] ⇌ ethanesulfonate [periplasm]. ethanesulfonate diffusion extracellular to periplasm, no gene assigned.
- ATP [cytosol] + ethanesulfonate [periplasm] + H2O [cytosol] → ADP [cytosol] + ethanesulfonate [cytosol] + H+ [cytosol] + phosphate [cytosol]. ethanesulfonate transport via ABC system, periplasmatic, no gene assigned.
- Ethanol [extracellular space] ⇌ Ethanol [periplasm]. ethanol diffusion extracellular to periplasm, no gene assigned.
- Ethanol [periplasm] + H+ [periplasm] ⇌ Ethanol [cytosol] + H+ [cytosol]. ethanol reversible transport via proton symport, periplasmatic, no gene assigned.
- Ezetimibe Glucuronide [extracellular space] ⇌ Ezetimibe Glucuronide [periplasm]. Ezetimibe Glucuronide diffusion extracellular to periplasm, no gene assigned.
- Ezetimibe Glucuronide [periplasm] + H+ [periplasm] → Ezetimibe Glucuronide [cytosol] + H+ [cytosol]. Glucuronate transport in via proton symport Ezetimibe Glucuronide, periplasmatic, no gene assigned.
- Ezetimibe [cytosol] → Ezetimibe [periplasm]. beta-glucuronidase reaction product export Ezetimibe, periplasmatic, no gene assigned.
- Ezetimibe [extracellular space] ⇌ Ezetimibe [periplasm]. Ezetimibe diffusion extracellular to periplasm, no gene assigned.
- formaldehyde [extracellular space] ⇌ formaldehyde [periplasm]. formaldehyde diffusion extracellular to periplasm, no gene assigned.
- formaldehyde [periplasm] ⇌ formaldehyde [cytosol]. Free Diffusion, periplasmatic, no gene assigned.
- 5-Fluorocytosine [extracellular space] ⇌ 5-Fluorocytosine [periplasm]. 5-Fluorocytosine diffusion extracellular to periplasm, no gene assigned.
- 5-Fluorocytosine [periplasm] ⇌ 5-Fluorocytosine [cytosol]. 5-fluorocytosine transport via Faciliated Diffusion, periplasmatic, no gene assigned.
- Fe2+ [extracellular space] ⇌ Fe2+ [periplasm]. Fe2+ diffusion extracellular to periplasm, no gene assigned.
- ATP [cytosol] + Fe2+ [periplasm] + H2O [cytosol] → ADP [cytosol] + Fe2+ [cytosol] + H+ [cytosol] + phosphate [cytosol]. iron (II) transport via ABC system, periplasmatic, no gene assigned.
- Fe3+ [extracellular space] ⇌ Fe3+ [periplasm]. Fe3+ diffusion extracellular to periplasm, no gene assigned.
- ATP [cytosol] + Fe3+ [periplasm] + H2O [cytosol] → ADP [cytosol] + Fe3+ [cytosol] + H+ [cytosol] + phosphate [cytosol]. iron (III) transport via ABC system, periplasmatic (EC 3.6.3.30), no gene assigned.
- Fe3+ [periplasm] → Fe3+ [cytosol]. iron III transport, periplasmatic, no gene assigned.
- Ferrichrome [extracellular space] ⇌ Ferrichrome [periplasm]. Ferrichrome diffusion extracellular to periplasm, no gene assigned.
- ATP [cytosol] + Ferrichrome [periplasm] + H2O [cytosol] → ADP [cytosol] + Ferrichrome [cytosol] + H+ [cytosol] + phosphate [cytosol]. Ferrichrome transport via ABC module, periplasmatic (EC 3.6.3.34), no gene assigned.
- Folate [cytosol] → Folate [periplasm]. Folate secretion, periplasmatic, no gene assigned.
- Folate [extracellular space] ⇌ Folate [periplasm]. Folate diffusion extracellular to periplasm, no gene assigned.
- Formate [extracellular space] ⇌ Formate [periplasm]. Formate diffusion extracellular to periplasm, no gene assigned.
- Formate [periplasm] + H+ [periplasm] ⇌ Formate [cytosol] + H+ [cytosol]. formate transport in via proton symport, periplasmatic, no gene assigned.
- D-Fructuronate [extracellular space] ⇌ D-Fructuronate [periplasm]. D-Fructuronate diffusion extracellular to periplasm, no gene assigned.
- D-Fructuronate [periplasm] + H+ [periplasm] ⇌ D-Fructuronate [cytosol] + H+ [cytosol]. D-fructuronate transport via proton symport, reversible, periplasmatic, no gene assigned.
- D-Fructose [extracellular space] ⇌ D-Fructose [periplasm]. D-Fructose diffusion extracellular to periplasm, no gene assigned.
- D-Fructose [periplasm] + Phosphoenolpyruvate [cytosol] → D-Fructose 1-phosphate [cytosol] + Pyruvate [cytosol]. D-fructose transport via PEP:Pyr PTS, periplasmatic, no gene assigned.
- L-Fucose 1-phosphate [extracellular space] ⇌ L-Fucose 1-phosphate [periplasm]. L-Fucose 1-phosphate diffusion extracellular to periplasm, no gene assigned.
- L-Fucose 1-phosphate [periplasm] + 2 phosphate [cytosol] ⇌ L-Fucose 1-phosphate [cytosol] + 2 phosphate [periplasm]. Fucose 1-phosphate transport via phosphate antiport, periplasmatic, no gene assigned.
- Fumarate [extracellular space] ⇌ Fumarate [periplasm]. Fumarate diffusion extracellular to periplasm, no gene assigned.
- Fumarate [periplasm] + 2 H+ [periplasm] → Fumarate [cytosol] + 2 H+ [cytosol]. Fumarate transport via proton symport (2 H), periplasmatic, no gene assigned.
- Fumarate [cytosol] ⇌ Fumarate [periplasm]. Fumarate transport via diffusion, periplasmatic, no gene assigned.
- Fumarate [periplasm] + H+ [periplasm] → Fumarate [cytosol] + H+ [cytosol]. fumarate irreversible transport via symport, periplasmatic, no gene assigned.
- fluvstatin-glucuronide [extracellular space] ⇌ fluvstatin-glucuronide [periplasm]. fluvstatin-glucuronide diffusion extracellular to periplasm, no gene assigned.
- fluvstatin-glucuronide [periplasm] + H+ [periplasm] → fluvstatin-glucuronide [cytosol] + H+ [cytosol]. Glucuronate transport in via proton symport fluvstatin-glucuronide, periplasmatic, no gene assigned.
- des-isopropyl-dihydro-fluvastatin-tetranor-glucuronide [extracellular space] ⇌ des-isopropyl-dihydro-fluvastatin-tetranor-glucuronide [periplasm]. des-isopropyl-dihydro-fluvastatin-tetranor-glucuronide diffusion extracellular to periplasm, no gene assigned.
- des-isopropyl-dihydro-fluvastatin-tetranor-glucuronide [periplasm] + H+ [periplasm] → des-isopropyl-dihydro-fluvastatin-tetranor-glucuronide [cytosol] + H+ [cytosol]. Glucuronate transport in via proton symport des-isopropyl-dihydro-fluvastatin-tetranor-glucuronide, periplasmatic, no gene assigned.
- des-isopropyl-dihydro-fluvastatin-tetranor [cytosol] → des-isopropyl-dihydro-fluvastatin-tetranor [periplasm]. beta-glucuronidase reaction product export des-isopropyl-dihydro-fluvastatin-tetranor, periplasmatic, no gene assigned.
- des-isopropyl-dihydro-fluvastatin-tetranor [extracellular space] ⇌ des-isopropyl-dihydro-fluvastatin-tetranor [periplasm]. des-isopropyl-dihydro-fluvastatin-tetranor diffusion extracellular to periplasm, no gene assigned.
- fluvastatin [cytosol] → fluvastatin [periplasm]. beta-glucuronidase reaction product export fluvastatin, periplasmatic, no gene assigned.
- fluvastatin [extracellular space] ⇌ fluvastatin [periplasm]. fluvastatin diffusion extracellular to periplasm, no gene assigned.
- D-Glucose 6-phosphate [extracellular space] ⇌ D-Glucose 6-phosphate [periplasm]. D-Glucose 6-phosphate diffusion extracellular to periplasm, no gene assigned.
- D-Glucose 6-phosphate [periplasm] + 2 phosphate [cytosol] → D-Glucose 6-phosphate [cytosol] + 2 phosphate [periplasm]. Glucose-6-phosphate transport via phosphate antiport, periplasmatic, no gene assigned.
- D-Galactonate [extracellular space] ⇌ D-Galactonate [periplasm]. D-Galactonate diffusion extracellular to periplasm, no gene assigned.
- D-Galactonate [periplasm] + H+ [periplasm] ⇌ D-Galactonate [cytosol] + H+ [cytosol]. D-galactonate transport via proton symport, reversible, periplasmatic, no gene assigned.
- D-Galactarate [extracellular space] ⇌ D-Galactarate [periplasm]. D-Galactarate diffusion extracellular to periplasm, no gene assigned.
- D-Galactarate [periplasm] + H+ [periplasm] ⇌ D-Galactarate [cytosol] + H+ [cytosol]. galactarate transport in via proton symport, periplasmatic, no gene assigned.
- galactitol [extracellular space] ⇌ galactitol [periplasm]. galactitol diffusion extracellular to periplasm, no gene assigned.
- galactitol [periplasm] + Phosphoenolpyruvate [cytosol] → Galactitol 1-phosphate [cytosol] + Pyruvate [cytosol]. Galactitol transport via PEP:Pyr PTS, periplasmatic, no gene assigned.
- D-Galacturonate [cytosol] + H+ [cytosol] ⇌ D-Galacturonate [periplasm] + H+ [periplasm]. galacturonate transport in via proton symport, periplasmatic, no gene assigned.
- D-Galacturonate [extracellular space] ⇌ D-Galacturonate [periplasm]. D-Galacturonate diffusion extracellular to periplasm, no gene assigned.
- D-Galactose [extracellular space] ⇌ D-Galactose [periplasm]. D-Galactose diffusion extracellular to periplasm, no gene assigned.
- ATP [cytosol] + D-Galactose [periplasm] + H2O [cytosol] → ADP [cytosol] + D-Galactose [cytosol] + H+ [cytosol] + phosphate [cytosol]. D-galactose transport via ABC system, periplasmatic (EC 3.6.3.17), no gene assigned.
- D-Galactose [periplasm] ⇌ D-Galactose [cytosol]. Galactose Transport (Uniport), periplasmatic, no gene assigned.
- D-Galactose [periplasm] + 2 H+ [periplasm] → D-Galactose [cytosol] + 2 H+ [cytosol]. D-Galactose Transport via Proton Symport, periplasmatic, no gene assigned.
- D-Glucosamine [extracellular space] ⇌ D-Glucosamine [periplasm]. D-Glucosamine diffusion extracellular to periplasm, no gene assigned.
- D-Glucosamine [periplasm] + Phosphoenolpyruvate [cytosol] → D-Glucosamine 6-phosphate [cytosol] + Pyruvate [cytosol]. D-glucosamine transport via PEP:Pyr PTS, periplasmatic, no gene assigned.
- gamma-butyrobetaine [cytosol] → gamma-butyrobetaine [periplasm]. gamma-butyrobetaine transport, periplasmatic, no gene assigned.
- glycocholate [extracellular space] ⇌ glycocholate [periplasm]. Glycocholate diffusion extracellular to periplasm, no gene assigned.
- glucuronide-conjugate of 3-methoxy-acetaminophen [extracellular space] ⇌ glucuronide-conjugate of 3-methoxy-acetaminophen [periplasm]. glucuronide-conjugate of 3-methoxy-acetaminophen diffusion extracellular to periplasm, no gene assigned.
- glucuronide-conjugate of 3-methoxy-acetaminophen [periplasm] + H+ [periplasm] → glucuronide-conjugate of 3-methoxy-acetaminophen [cytosol] + H+ [cytosol]. Glucuronate transport in via proton symport glucuronide-conjugate of 3-methoxy-acetaminophen, periplasmatic, no gene assigned.
- D-gluconate [extracellular space] ⇌ D-gluconate [periplasm]. D-gluconate diffusion extracellular to periplasm, no gene assigned.
- D-gluconate [periplasm] + H+ [periplasm] ⇌ D-gluconate [cytosol] + H+ [cytosol]. D-gluconate transport via proton symport, reversible, periplasmatic, no gene assigned.
- D-glucarate(2-) [extracellular space] ⇌ D-glucarate(2-) [periplasm]. D-glucarate(2-) diffusion extracellular to periplasm, no gene assigned.
- D-glucarate(2-) [periplasm] + H+ [periplasm] ⇌ D-glucarate(2-) [cytosol] + H+ [cytosol]. glucarate transport in via proton symport, periplasmatic, no gene assigned.
- D-glucuronate [extracellular space] ⇌ D-glucuronate [periplasm]. D-glucuronate diffusion extracellular to periplasm, no gene assigned.
- D-glucuronate [periplasm] + H+ [periplasm] ⇌ D-glucuronate [cytosol] + H+ [cytosol]. glucuronate transport in via proton symport, periplasmatic, no gene assigned.
- D-glucose [extracellular space] ⇌ D-glucose [periplasm]. D-glucose diffusion extracellular to periplasm, no gene assigned.
- ATP [cytosol] + D-glucose [periplasm] + H2O [cytosol] → ADP [cytosol] + D-glucose [cytosol] + H+ [cytosol] + phosphate [cytosol]. D-glucose transport via ABC system, periplasmatic (EC 3.6.3.17), no gene assigned.
- D-glucose [periplasm] + Phosphoenolpyruvate [cytosol] → D-Glucose 6-phosphate [cytosol] + Pyruvate [cytosol]. D-glucose transport via PEP:Pyr PTS, periplasmatic, no gene assigned.
- D-glucose [periplasm] + H+ [periplasm] → D-glucose [cytosol] + H+ [cytosol]. D-glucose transport in via proton symport, periplasmatic, no gene assigned.
- L-glutamine [extracellular space] ⇌ L-glutamine [periplasm]. L-glutamine diffusion extracellular to periplasm, no gene assigned.
- ATP [cytosol] + L-glutamine [periplasm] + H2O [cytosol] → ADP [cytosol] + L-glutamine [cytosol] + H+ [cytosol] + phosphate [cytosol]. L-glutamine transport via ABC system, periplasmatic (EC 3.6.3.21), no gene assigned.
- L-glutamine [periplasm] + H+ [periplasm] ⇌ L-glutamine [cytosol] + H+ [cytosol]. L-glutamine reversible transport via proton symport, periplasmatic, no gene assigned.
- Galantamine Glucuronide [extracellular space] ⇌ Galantamine Glucuronide [periplasm]. Galantamine Glucuronide diffusion extracellular to periplasm, no gene assigned.
- Galantamine Glucuronide [periplasm] + H+ [periplasm] → Galantamine Glucuronide [cytosol] + H+ [cytosol]. Glucuronate transport in via proton symport Galantamine Glucuronide, periplasmatic, no gene assigned.
- Galantamine [cytosol] → Galantamine [periplasm]. beta-glucuronidase reaction product export Galantamine, periplasmatic, no gene assigned.
- Galantamine [extracellular space] ⇌ Galantamine [periplasm]. Galantamine diffusion extracellular to periplasm, no gene assigned.
- L-glutamate [extracellular space] ⇌ L-glutamate [periplasm]. L-glutamate diffusion extracellular to periplasm, no gene assigned.
- ATP [cytosol] + L-glutamate [periplasm] + H2O [cytosol] → ADP [cytosol] + L-glutamate [cytosol] + H+ [cytosol] + phosphate [cytosol]. L-glutamate transport via ABC system, periplasmatic (EC 3.6.3.21), no gene assigned.
- L-glutamate [periplasm] + H+ [periplasm] → L-glutamate [cytosol] + H+ [cytosol]. L-glutamate transport in via proton symport, periplasmatic, no gene assigned.
- L-glutamate [periplasm] + Sodium [periplasm] → L-glutamate [cytosol] + Sodium [cytosol]. Major Facilitator (Mfs) Tcdb:2.A.18.6.3, periplasmatic, no gene assigned.
- Glycyl-L-asparagine [extracellular space] ⇌ Glycyl-L-asparagine [periplasm]. Glycyl-L-asparagine diffusion extracellular to periplasm, no gene assigned.
- ATP [cytosol] + Glycyl-L-asparagine [periplasm] + H2O [cytosol] → ADP [cytosol] + Glycyl-L-asparagine [cytosol] + H+ [cytosol] + phosphate [cytosol]. Glycyl-L-asparagine transport via ABC system, periplasmatic, no gene assigned.